HOP92 (SysBioChalmers/EnzymeConstrained_humanModels): Glycosphingolipid biosynthesis-ganglio series
Organism: Homo sapiens
33 reactions and 17 genes.

- LacCer pool + UDP-N-acetyl-D-galactosamine => GA2 + H+ + UDP in the cytosol. (N-Acetylneuraminyl)-Galactosylglucosylceramide N-Acetylgalactosaminyltransferase (EC 2.4.1.92), encoded by B4GALNT1.
- GA2 + UDP-galactose => GA1 + H+ + UDP in the cytosol. Ganglioside Galactosyltransferase (EC 2.4.1.62), encoded by B3GALT4.
- CMP-N-acetylneuraminate + GA1 => CMP + GM1b + H+ in the cytosol. Beta-Galactoside Alpha-2, 3-Sialyltransferase (EC 2.4.99.4), encoded by ST3GAL1 or ST3GAL4 or ST3GAL2.
- CMP-N-acetylneuraminate + GM1b => CMP + GD1c + H+ in the cytosol. HMR 0822 (EC 2.4.99.-), encoded by ST8SIA5.
- CMP-N-acetylneuraminate + GM1b => CMP + GD1a + H+ in the cytosol. HMR 0823 (EC 2.4.99.-, 2.4.99.7), encoded by ST6GALNAC5 or ST6GALNAC4 or ST6GALNAC6.
- GD1a + H2O => GM1 + N-acetylneuraminate in the cytosol. HMR_0838 (EC 3.2.1.18), encoded by NEU3 or NEU1.
- CMP-N-acetylneuraminate + GM1 => CMP + GD1a in the cytosol. Beta-Galactoside Alpha-2, 3-Sialyltransferase (EC 2.4.99.4), encoded by ST3GAL1 or ST3GAL4 or ST3GAL2.
- CMP-N-acetylneuraminate + GD1a => CMP + GT1a + H+ in the cytosol. HMR 0839 (EC 2.4.99.-), encoded by ST8SIA5.
- CMP-N-acetylneuraminate + GT1a => CMP + GQ1b + H+ in the cytosol. Alpha-N-Acetylneuraminate Alpha-2, 8-Sialyltransferase (EC 2.4.99.8), encoded by ST8SIA1.
- GQ1b + H2O => GT1b + N-acetylneuraminate in the cytosol. Exo-Alpha-Sialidase (EC 3.2.1.18), encoded by NEU3 or NEU1.
- GT1b + H2O => GD1b + N-acetylneuraminate in the cytosol. HMR_0845 (EC 3.2.1.18), encoded by NEU3 or NEU1.
- CMP-N-acetylneuraminate + GD1b => CMP + GT1b + H+ in the cytosol. Beta-Galactoside Alpha-2, 3-Sialyltransferase (EC 2.4.99.4), encoded by ST3GAL1 or ST3GAL4 or ST3GAL2.
- CMP-N-acetylneuraminate + GT1b => CMP + GQ1b + H+ in the cytosol. HMR 0846 (EC 2.4.99.-), encoded by ST8SIA5.
- CMP-N-acetylneuraminate + GT1b => CMP + GQ1balpha + H+ in the cytosol. HMR 0848 (EC 2.4.99.-), encoded by ST6GALNAC6.
- CMP-N-acetylneuraminate + GD1a => CMP + GT1b + H+ in the cytosol. Alpha-N-Acetylneuraminate Alpha-2, 8-Sialyltransferase (EC 2.4.99.8), encoded by ST8SIA1.
- CMP-N-acetylneuraminate + GM1 => CMP + GD1b in the cytosol. Alpha-N-Acetylneuraminate Alpha-2, 8-Sialyltransferase (EC 2.4.99.8), encoded by ST8SIA1.
- CMP-N-acetylneuraminate + GA1 => CMP + GM1 in the cytosol. Lactosylceramide Alpha-2, 3-Sialyltransferase (EC 2.4.99.9), encoded by ST3GAL5.
- GA2 + H2O => LacCer pool + N-acetylgalactosamine in the cytosol. Beta-N-Acetylhexosaminidase (EC 3.2.1.52), encoded by HEXB or HEXD or HEXA.
- CMP-N-acetylneuraminate + LacCer pool => CMP + GM3 + H+ in the cytosol. Lactosylceramide Alpha-2, 3-Sialyltransferase (EC 2.4.99.9), encoded by ST3GAL5.
- GM3 + H2O => LacCer pool + N-acetylneuraminate in the cytosol. Exo-Alpha-Sialidase (EC 3.2.1.18), encoded by NEU3 or NEU1.
- GM3 + UDP-N-acetyl-D-galactosamine => GM2 + UDP in the cytosol. (N-Acetylneuraminyl)-Galactosylglucosylceramide N-Acetylgalactosaminyltransferase (EC 2.4.1.92), encoded by B4GALNT1.
- GM2 + H2O => GM3 + N-acetylgalactosamine in the cytosol. Beta-N-Acetylhexosaminidase (EC 3.2.1.52), encoded by HEXB or HEXD or HEXA.
- CMP-N-acetylneuraminate + GM3 => CMP + GD3 + H+ in the cytosol. Alpha-N-Acetylneuraminate Alpha-2, 8-Sialyltransferase (EC 2.4.99.8), encoded by ST8SIA1.
- GD3 + UDP-N-acetyl-D-galactosamine => GD2 + H+ + UDP in the cytosol. (N-Acetylneuraminyl)-Galactosylglucosylceramide N-Acetylgalactosaminyltransferase (EC 2.4.1.92), encoded by B4GALNT1.
- GD2 + UDP-galactose => GD1b + H+ + UDP in the cytosol. Ganglioside Galactosyltransferase (EC 2.4.1.62), encoded by B3GALT4.
- CMP-N-acetylneuraminate + GD3 => CMP + GT3 + H+ in the cytosol. Alpha-N-Acetylneuraminate Alpha-2, 8-Sialyltransferase (EC 2.4.99.8, 2.4.99.-), encoded by ST8SIA5 or ST8SIA1.
- GT3 + UDP-N-acetyl-D-galactosamine => GT2 + H+ + UDP in the cytosol. HMR_0856 (EC 2.4.1.92), encoded by B4GALNT1.
- GT2 + UDP-galactose => GT1c + H+ + UDP in the cytosol. HMR_0857 (EC 2.4.1.62), encoded by B3GALT4.
- CMP-N-acetylneuraminate + GT1c => CMP + GQ1c + H+ in the cytosol. HMR_0858, encoded by ST6GALNAC2.
- GM2 + UDP-galactose => GM1 + UDP in the cytosol. Ganglioside Galactosyltransferase (EC 2.4.1.62), encoded by B3GALT4.
- GM2 + H2O => GA2 + N-acetylneuraminate in the cytosol. HMR_0850 (EC 3.2.1.18), encoded by NEU3 or NEU1.
- CMP-N-acetylneuraminate + GA2 => CMP + GM2 in the cytosol. Lactosylceramide Alpha-2, 3-Sialyltransferase (EC 2.4.99.9), encoded by ST6GALNAC2 or ST3GAL5.
- CMP-N-acetylneuraminate + GM2 => CMP + GD2 in the cytosol. Alpha-N-Acetylneuraminate Alpha-2, 8-Sialyltransferase (EC 2.4.99.8), encoded by ST8SIA1.